Carnitine shuttle (peroxisomal) in an organism or community that the file does not name
Subsystem of HepG2_ecModel (SysBioChalmers/EnzymeConstrained_humanModels), a genome-scale metabolic model of an organism or community that the file does not name. It holds 6 reactions and 2 genes.
The model file names no subsystems; reactions are grouped by the subsystem or pathway that their identifiers have in BiGG, VMH, KEGG or MetaCyc, so a group may be only a fragment of its pathway.

1. HMR_3027
   L-carnitine [cytosol] + malonyl-carnitin [peroxisome] -> L-carnitine [peroxisome] + malonyl-carnitin [cytosol]

2. (reversible) (HMR_3027_REV)
   L-carnitine [peroxisome] + malonyl-carnitin [cytosol] -> L-carnitine [cytosol] + malonyl-carnitin [peroxisome]

3. HMR_3033
   L-carnitine [cytosol] + L-octanoylcarnitine [peroxisome] -> L-carnitine [peroxisome] + L-octanoylcarnitine [cytosol]
   Genes: SLC25A20 or SLC25A29

4. (reversible) (HMR_3033_REV)
   L-carnitine [peroxisome] + L-octanoylcarnitine [cytosol] -> L-carnitine [cytosol] + L-octanoylcarnitine [peroxisome]
   Genes: SLC25A20 or SLC25A29

5. HMR_3035
   L-carnitine [cytosol] + O-propanoylcarnitine [peroxisome] -> L-carnitine [peroxisome] + O-propanoylcarnitine [cytosol]
   Genes: SLC25A20 or SLC25A29

6. (reversible) (HMR_3035_REV)
   L-carnitine [peroxisome] + O-propanoylcarnitine [cytosol] -> L-carnitine [cytosol] + O-propanoylcarnitine [peroxisome]
   Genes: SLC25A20 or SLC25A29